A KEGG organism pathway
Organism: Pseudomonas sp. W03 (Prokaryotes > Bacteria > other Gammaproteobacteria > Pseudomonas)
Derived from the reference map by orthology, which does not show that the pathway is active here.

Reaction sequence 1:
Step 1: GTP => Formamidopyrimidine nucleoside triphosphate. GTP + H2O <=> Formamidopyrimidine nucleoside triphosphate (R00428, EC 3.5.4.16). Catalysed by GTP cyclohydrolase IA: folE (SD196_10370), folE (SD196_22045); GTP cyclohydrolase IB: folE2 (SD196_01015).
Step 2: Formamidopyrimidine nucleoside triphosphate => 2,5-Diaminopyrimidine nucleoside triphosphate. Formamidopyrimidine nucleoside triphosphate + H2O <=> 2,5-Diaminopyrimidine nucleoside triphosphate + Formate (R05046, EC 3.5.4.16). Catalysed by GTP cyclohydrolase IA: folE; GTP cyclohydrolase IB: folE2.
Step 3: 2,5-Diaminopyrimidine nucleoside triphosphate <=> 2,5-Diamino-6-(5'-triphosphoryl-3',4'-trihydroxy-2'-oxopentyl)-amino-4-oxopyrimidine (R05048, EC 3.5.4.16). Catalysed by GTP cyclohydrolase IA: folE; GTP cyclohydrolase IB: folE2.
Step 4: 2,5-Diamino-6-(5'-triphosphoryl-3',4'-trihydroxy-2'-oxopentyl)-amino-4-oxopyrimidine => 7,8-Dihydroneopterin 3'-triphosphate. 7,8-Dihydroneopterin 3'-triphosphate + H2O <=> 2,5-Diamino-6-(5'-triphosphoryl-3',4'-trihydroxy-2'-oxopentyl)-amino-4-oxopyrimidine (R04639, EC 3.5.4.16). Catalysed by GTP cyclohydrolase IA: folE; GTP cyclohydrolase IB: folE2.
Step 5: 7,8-Dihydroneopterin 3'-triphosphate => 6-Carboxy-5,6,7,8-tetrahydropterin. 7,8-Dihydroneopterin 3'-triphosphate + H2O <=> 6-Carboxy-5,6,7,8-tetrahydropterin + Acetaldehyde + Triphosphate (R09959, EC 4.1.2.50). Catalysed by 6-pyruvoyltetrahydropterin/6-carboxytetrahydropterin synthase: queD (SD196_16525).
Step 6: 6-Carboxy-5,6,7,8-tetrahydropterin => 7-Carboxy-7-carbaguanine. 6-Carboxy-5,6,7,8-tetrahydropterin <=> 7-Carboxy-7-carbaguanine + Ammonia (R10002, EC 4.3.99.3). Catalysed by 7-carboxy-7-deazaguanine synthase: queE (SD196_07845).
Step 7: 7-Carboxy-7-carbaguanine => 7-Cyano-7-carbaguanine. 2 ATP + Ammonia + 7-Carboxy-7-carbaguanine <=> 2 AMP + 2 Diphosphate + 7-Cyano-7-carbaguanine (R09978, EC 6.3.4.20). Catalysed by 7-cyano-7-deazaguanine synthase: queC (SD196_07850).
Step 8: 7-Cyano-7-carbaguanine => 7-Aminomethyl-7-carbaguanine. 7-Aminomethyl-7-carbaguanine + 2 NADP+ <=> 7-Cyano-7-carbaguanine + 2 NADPH + 2 H+ (R07605, EC 1.7.1.13). Catalysed by 7-cyano-7-deazaguanine reductase: queF (SD196_17990).

Reaction sequence 2:
Step 1: GTP => (8S)-3',8-Cyclo-7,8-dihydroguanosine 5'-triphosphate. GTP + S-Adenosyl-L-methionine + Reduced acceptor <=> (8S)-3',8-Cyclo-7,8-dihydroguanosine 5'-triphosphate + 5'-Deoxyadenosine + L-Methionine + Acceptor (R09394, EC 4.1.99.22). Catalysed by GTP 3',8-cyclase: moaA (SD196_09835), SD196_18525, moaA (SD196_21605).
Step 2: (8S)-3',8-Cyclo-7,8-dihydroguanosine 5'-triphosphate => Precursor Z. (8S)-3',8-Cyclo-7,8-dihydroguanosine 5'-triphosphate + H2O <=> Precursor Z + Diphosphate (R11372, EC 4.6.1.17). Catalysed by cyclic pyranopterin monophosphate synthase: moaC (SD196_21700).
Step 3: Precursor Z => Molybdopterin. Precursor Z + 2 Thiocarboxy-[sulfur-carrier protein] <=> Molybdopterin + 2 Sulfur-carrier protein (R09395, EC 2.8.1.12). Catalysed by molybdopterin synthase catalytic subunit: moaE (SD196_21690).
Step 4: Molybdopterin => Adenylated molybdopterin. ATP + Molybdopterin <=> Diphosphate + Adenylated molybdopterin (R09726, EC 2.7.7.75). Catalysed by molybdopterin adenylyltransferase: moaB (SD196_18880), moaB (SD196_21680).
Step 5: Adenylated molybdopterin => Molybdoenzyme molybdenum cofactor. Adenylated molybdopterin + Molybdate <=> Molybdoenzyme molybdenum cofactor + AMP + H2O (R09735, EC 2.10.1.1). Catalysed by molybdopterin molybdotransferase: SD196_18875, SD196_21675.

Reaction sequence 3 (genes listed for only part of it):
Step 1: GTP => Formamidopyrimidine nucleoside triphosphate. Reaction R00428 (folE, folE2), as in step 1 of reaction sequence 1.
Step 2: Formamidopyrimidine nucleoside triphosphate => 2,5-Diaminopyrimidine nucleoside triphosphate. Reaction R05046 (folE, folE2), as in step 2 of reaction sequence 1.
Step 3: 2,5-Diaminopyrimidine nucleoside triphosphate => 2,5-Diamino-6-(5'-triphosphoryl-3',4'-trihydroxy-2'-oxopentyl)-amino-4-oxopyrimidine. Reaction R05048 (folE, folE2), as in step 3 of reaction sequence 1.
Step 4: 2,5-Diamino-6-(5'-triphosphoryl-3',4'-trihydroxy-2'-oxopentyl)-amino-4-oxopyrimidine => 7,8-Dihydroneopterin 3'-triphosphate. Reaction R04639 (folE, folE2), as in step 4 of reaction sequence 1.
Step 5: 7,8-Dihydroneopterin 3'-triphosphate => Dihydroneopterin phosphate. Reaction R04638. No gene is listed for this step.
Step 6: Dihydroneopterin phosphate => 7,8-Dihydroneopterin. Reaction R04621. No gene is listed for this step.
Step 7: 7,8-Dihydroneopterin => 6-(Hydroxymethyl)-7,8-dihydropterin. 7,8-Dihydroneopterin <=> Glycolaldehyde + 6-(Hydroxymethyl)-7,8-dihydropterin (R03504, EC 4.1.2.25). Catalysed by 7,8-dihydroneopterin aldolase/epimerase/oxygenase: folB (SD196_02555).
Step 8: 6-(Hydroxymethyl)-7,8-dihydropterin => 6-Hydroxymethyl-7,8-dihydropterin diphosphate. ATP + 6-(Hydroxymethyl)-7,8-dihydropterin <=> AMP + 6-Hydroxymethyl-7,8-dihydropterin diphosphate (R03503, EC 2.7.6.3). Catalysed by 2-amino-4-hydroxy-6-hydroxymethyldihydropteridine diphosphokinase: folK (SD196_02560), folK (SD196_23155).
Step 9: From the product of step 7: 6-(Hydroxymethyl)-7,8-dihydropterin => Dihydropteroate. 6-(Hydroxymethyl)-7,8-dihydropterin + 4-Aminobenzoate <=> Dihydropteroate + H2O (R03066, EC 2.5.1.15). Catalysed by dihydropteroate synthase: folP (SD196_23295).
Step 10: From the product of step 8: 6-Hydroxymethyl-7,8-dihydropterin diphosphate => Dihydropteroate. 6-Hydroxymethyl-7,8-dihydropterin diphosphate + 4-Aminobenzoate <=> Diphosphate + Dihydropteroate (R03067, EC 2.5.1.15). Catalysed by dihydropteroate synthase: folP.
Step 11: Dihydropteroate => Dihydrofolate. ATP + Dihydropteroate + L-Glutamate <=> ADP + Orthophosphate + Dihydrofolate (R02237, EC 6.3.2.12, 6.3.2.17). Catalysed by dihydrofolate synthase / folylpolyglutamate synthase: folC (SD196_19230).
Step 12: Dihydrofolate <=> Tetrahydrofolate. Tetrahydrofolate + NAD+ <=> Dihydrofolate + NADH + H+ (R00936, EC 1.5.1.3). Catalysed by dihydrofolate reductase: SD196_25610; dihydromonapterin reductase / dihydrofolate reductase: folM (SD196_22040). Alternatively: Tetrahydrofolate + NADP+ <=> Dihydrofolate + NADPH + H+ (R00939, EC 1.5.1.3). Catalysed by dihydrofolate reductase: SD196_25610; dihydromonapterin reductase / dihydrofolate reductase: folM.

Further reactions:
GTP => 2,5-Diamino-6-(5-phospho-D-ribosylamino)pyrimidin-4(3H)-one. GTP + 4 H2O <=> Formate + 2,5-Diamino-6-(5-phospho-D-ribosylamino)pyrimidin-4(3H)-one + 2 Orthophosphate (R00425, EC 3.5.4.25). Catalysed by GTP cyclohydrolase II: ribA (SD196_03440); 3,4-dihydroxy 2-butanone 4-phosphate synthase / GTP cyclohydrolase II: ribBA (SD196_03405), SD196_11825.
7,8-Dihydroneopterin 3'-triphosphate => 6-Pyruvoyltetrahydropterin. 7,8-Dihydroneopterin 3'-triphosphate <=> 6-Pyruvoyltetrahydropterin + Triphosphate (R04286, EC 4.2.3.12). Catalysed by 6-pyruvoyltetrahydropterin/6-carboxytetrahydropterin synthase: queD.
7,8-Dihydroneopterin 3'-triphosphate <=> 7,8-Dihydromonapterin 3'-triphosphate (R11082, EC 5.1.99.7). Catalysed by D-erythro-7,8-dihydroneopterin triphosphate epimerase: folX (SD196_22050).
7,8-Dihydroneopterin => 7,8-Dihydroxanthopterin. 7,8-Dihydroneopterin + Oxygen <=> 7,8-Dihydroxanthopterin + Formate + Glycolaldehyde (R11037, EC 1.13.11.81). Catalysed by 7,8-dihydroneopterin aldolase/epimerase/oxygenase: folB.
7,8-Dihydroneopterin <=> 7,8-Dihydromonapterin (R11073, EC 5.1.99.8). Catalysed by 7,8-dihydroneopterin aldolase/epimerase/oxygenase: folB.
7,8-Dihydromonapterin => 5,6,7,8-Tetrahydromonapterin. 5,6,7,8-Tetrahydromonapterin + NADP+ <=> 7,8-Dihydromonapterin + NADPH + H+ (R11019, EC 1.5.1.50). Catalysed by dihydromonapterin reductase / dihydrofolate reductase: folM.
Dihydrofolate <=> Folate. Dihydrofolate + NAD+ <=> Folate + NADH + H+ (R02235, EC 1.5.1.3). Catalysed by dihydrofolate reductase: SD196_25610.
Folate => Tetrahydrofolate. Tetrahydrofolate + 2 NAD+ <=> Folate + 2 NADH + 2 H+ (R00937, EC 1.5.1.3). Catalysed by dihydrofolate reductase: SD196_25610.
Tetrahydrofolate <=> THF-L-glutamate. ATP + Tetrahydrofolate + L-Glutamate <=> ADP + Orthophosphate + THF-L-glutamate (R00942, EC 6.3.2.17). Catalysed by dihydrofolate synthase / folylpolyglutamate synthase: folC.
Folate => Tetrahydrofolate. Tetrahydrofolate + 2 NADP+ <=> Folate + 2 NADPH + 2 H+ (R00940, EC 1.5.1.3). Catalysed by dihydrofolate reductase: SD196_25610.
Dihydrofolate <=> Folate. Dihydrofolate + NADP+ <=> Folate + NADPH + H+ (R02236, EC 1.5.1.3). Catalysed by dihydrofolate reductase: SD196_25610.
Tetrahydrobiopterin => 4a-Hydroxytetrahydrobiopterin. L-Phenylalanine + Tetrahydrobiopterin + Oxygen <=> L-Tyrosine + 4a-Hydroxytetrahydrobiopterin (R07211, EC 1.14.16.1). Catalysed by phenylalanine-4-hydroxylase: phhA (SD196_19675).
4a-Hydroxytetrahydrobiopterin => Dihydrobiopterin. 4a-Hydroxytetrahydrobiopterin <=> Dihydrobiopterin + H2O (R04734, EC 4.2.1.96). Catalysed by 4a-hydroxytetrahydrobiopterin dehydratase: SD196_19680.
7,8-Dihydrobiopterin => Tetrahydrobiopterin. Tetrahydrobiopterin + NADP+ <=> 7,8-Dihydrobiopterin + NADPH + H+ (R11765, EC 1.5.1.3). Catalysed by dihydrofolate reductase: SD196_25610.
Molybdoenzyme molybdenum cofactor => Guanylyl molybdenum cofactor. Molybdoenzyme molybdenum cofactor + GTP <=> Guanylyl molybdenum cofactor + Diphosphate (R11581, EC 2.7.7.77). Catalysed by molybdenum cofactor guanylyltransferase: mobA (SD196_18885).
Molybdoenzyme molybdenum cofactor => Cytidylyl molybdenum cofactor. Molybdoenzyme molybdenum cofactor + CTP <=> Cytidylyl molybdenum cofactor + Diphosphate (R11582, EC 2.7.7.76). Catalysed by molybdenum cofactor cytidylyltransferase: SD196_23630.
Chorismate => 4-Amino-4-deoxychorismate. Chorismate + L-Glutamine <=> 4-Amino-4-deoxychorismate + L-Glutamate (R01716, EC 2.6.1.85). Catalysed by para-aminobenzoate synthetase component I: pabB (SD196_10675).
4-Amino-4-deoxychorismate => 4-Aminobenzoate. 4-Amino-4-deoxychorismate <=> 4-Aminobenzoate + Pyruvate (R05553, EC 4.1.3.38). Catalysed by 4-amino-4-deoxychorismate lyase: pabC (SD196_18565).
THF-polyglutamate <=> THF-polyglutamate. ATP + THF-polyglutamate(n) + L-Glutamate <=> ADP + Orthophosphate + THF-polyglutamate(n+1) (R04241, EC 6.3.2.17). Catalysed by dihydrofolate synthase / folylpolyglutamate synthase: folC.

This pathway is Folate biosynthesis - Pseudomonas sp. W03.
KEGG pathway pswo00790
Class: Metabolism > Metabolism of cofactors and vitamins

Modules complete in this genome:
Molybdenum cofactor biosynthesis, GTP => molybdenum cofactor (M00880)
PreQ1 biosynthesis, GTP => 7-Aminomethyl-7-deazaguanine (M00988)
